A KEGG organism pathway
Organism: Jonesia denitrificans (Prokaryotes > Bacteria > Actinomycetota > Jonesia)
Projected from a reference pathway through KEGG orthologs, so not all of it need apply to this organism.

Reaction sequence 1 (genes listed for only part of it)
1. Sulfate => Adenylyl sulfate. ATP + Sulfate <=> Diphosphate + Adenylyl sulfate (R00529, EC 2.7.7.4). Catalysed by sulfate adenylyltransferase subunit 1: Jden_0659; sulfate adenylyltransferase subunit 2: Jden_0660.
2. Adenylyl sulfate => 3'-Phosphoadenylyl sulfate. Reaction R00509. No gene is listed for this step.
3. 3'-Phosphoadenylyl sulfate => Sulfite. Thioredoxin + 3'-Phosphoadenylyl sulfate <=> Thioredoxin disulfide + Sulfite + Adenosine 3',5'-bisphosphate (R02021, EC 1.8.4.8). Catalysed by phosphoadenosine phosphosulfate reductase: Jden_0661.
4. Sulfite => Hydrogen sulfide. Hydrogen sulfide + 6 Oxidized ferredoxin + 3 H2O <=> Sulfite + 6 Reduced ferredoxin + 6 H+ (R00859, EC 1.8.7.1). Catalysed by sulfite reductase (ferredoxin): Jden_0662.

Further reactions
* Hydrogen sulfide => L-Cysteine. O-Acetyl-L-serine + Hydrogen sulfide <=> L-Cysteine + Acetate (R00897, EC 2.5.1.47). Catalysed by cysteine synthase: Jden_0952.

The pathway described above: Sulfur cycle - Jonesia denitrificans
KEGG pathway jde01320
Class: Pathway map

Sulfur is one of the six most common chemical elements CHNOPS that constitute living organisms. This map shows a biogeochemical cycle of sulfur compounds and how different microorganisms are responsible for chemical transformations under different environments including atmospheric, hydrospheric and lithospheric environments. Details of chemical reactions and responsible enzymes are shown in map00920 for Sulfur metabolism. Here chemical transformations are represented by KEGG modules, including sulfur reduction from elemental sulfur to hydrogen sulfide by sulfur-reducing bacteria and archaea, sulfide oxidation from hydrogen sulfide to elemental sulfur by sulfur-oxidizing phototrophs, sulfur oxidataion from thiosulfate to sulfate by sulfur-oxidizing chemotrophs, dissimilatory sulfate reduction by sulfate-reducing bacteria and archaea, and assimilatory sulfate reduction by both prokaryotes and eukaryotes excluding animals.

Modules complete in this genome
* Cysteine biosynthesis, serine => cysteine (M00021)
